One subsystem of Lactobacillus coryniformis subsp. coryniformis KCTC 3167 = DSM 20001 (Tjmoutinho/Lactobacillus), a genome-scale metabolic model of Loigolactobacillus coryniformis subsp. coryniformis KCTC 3167 = DSM 20001: 3 reactions and 1 gene.
The model file names no subsystems; reactions are grouped by the subsystem or pathway that their identifiers have in BiGG, VMH, KEGG or MetaCyc, so a group may be only a fragment of its pathway.

- H2O + NAD + Geranial <-> NADH + 2 H+ + Geranic acid in the cytosol. rxn07875 (EC 1.2.1.-, 1.2.1.86), encoded by 913848_._7_._peg_._1820.
- H2O + NAD + (R)-(+)-Citronellal <-> NADH + 2 H+ + Citronellate in the cytosol. rxn07876 (EC 1.2.1.-), encoded by 913848_._7_._peg_._1820.
- H2O + NAD + (S)-(-)-Citronellal <-> NADH + 2 H+ + Citronellate in the cytosol. rxn07885 (EC 1.2.1.-), encoded by 913848_._7_._peg_._1820.

Subsystem: Geraniol degradation